import in Arabidopsis thaliana
Subsystem of Model Exported from COBRA Toolbox (emilpaulitz/PCM), a genome-scale metabolic model of Arabidopsis thaliana. It holds 38 reactions.

Boundary reactions, chloroplast, enters the system: Photon; Starch, X+5 glucose units; O2, oxygen.

Boundary reactions, cytosol, enters the system: Acetate; Adenosine 5-monophosphate; CO2, carbon dioxide; Coenzyme A; Cytidine triphosphate; Guanosine diphosphate; beta-D-glucose 6-phosphate; Guanosine triphosphate; H2O, water; Hydrosulfide; Nicotinamide adenine dinucleotide; Nitrite; D-Ribose; Sulfate; Uracil; (R)-N6-dihydrolipoyl-L-lysyl-(protein); S-Adenosylmethionine; [GP0101] PC(16:0/18:2(9Z,12Z)); [GP0101] PC(18:1(9Z)_18:2(9Z,12Z)); [GP0101] PC(18:2(9Z,12Z)/18:2(9Z,12Z)); H+, proton; Glutamate; tRNA(Glu); Magnesium_cation; Sucrose; Deoxycytidine; dCMP; 2-Oxosuccinamate; Methylglyoxal; Pyridoxal phosphate; 5-Methoxytryptamine; Serotonin.

Boundary reactions, cytosol, both ways: 2-Oxoglutaramate; 3-Aminopropanal; Choline.